Glycosphingolipid biosynthesis - lacto and neolacto series in Pan paniscus
Subsystem of Path2Models BMID000000142379, a genome-scale metabolic model of Pan paniscus. It holds 48 reactions and 26 genes.
The model assigns no subsystems; reactions are grouped by the KEGG pathway of their KEGG reaction, so a group may be only a fragment of its pathway. Arrows are two-way because the pipeline did not curate directions.

1. MNXR59983_i, EC 2.4.1.149
   UDP + MNXM9255 <=> MNXM4137 + UDP-N-acetyl-alpha-D-glucosamine(2-)  (intracellular)
   Genes: B3GNT3 or B4GAT1 or B3GNT2

2. MNXR60051_i, EC 2.4.1.-
   GDP-beta-L-fucose(2-) + MNXM4137 <=> MNXM13334 + GDP(2-)  (intracellular)
   Genes: FUT9 or FUT6 or FUT5 or FUT3 or FUT4 or FUT7

3. MNXR60049_i, EC 2.4.1.-
   GDP-beta-L-fucose(2-) + MNXM9269 <=> MNXM13346 + GDP(2-)  (intracellular)
   Genes: FUT9 or FUT6 or FUT5 or FUT3 or FUT4 or FUT7

4. MNXR60048_i, EC 2.4.1.-
   GDP-beta-L-fucose(2-) + MNXM9274 <=> GDP(2-) + MNXM9269  (intracellular)
   Genes: FUT9 or FUT6 or FUT5 or FUT3 or FUT4

5. MNXR60050_i, EC 2.4.1.-
   GDP-beta-L-fucose(2-) + MNXM9271 <=> MNXM13341 + GDP(2-)  (intracellular)
   Genes: FUT9 or FUT6 or FUT5 or FUT3 or FUT4 or FUT7

6. MNXR60047_i, EC 2.4.1.-
   GDP-beta-L-fucose(2-) + MNXM7896 <=> MNXM13386 + GDP(2-)  (intracellular)
   Genes: FUT4 or FUT6 or FUT5 or FUT3 or FUT9 or FUT7

7. MNXR60004_i, EC 2.4.1.152
   GDP-beta-L-fucose(2-) + MNXM9306 <=> GDP(2-) + MNXM9274  (intracellular)
   Genes: FUT4 or FUT6 or FUT5 or FUT3 or FUT9

8. MNXR60003_i, EC 2.4.1.152
   GDP-beta-L-fucose(2-) + MNXM4137 <=> GDP(2-) + MNXM7896  (intracellular)
   Genes: FUT4 or FUT6 or FUT5 or FUT3 or FUT9

9. MNXR16488_i, EC 2.4.99.-
   CMP-N-acetyl-beta-neuraminate + MNXM7896 <=> MNXM13376 + CMP  (intracellular)
   Genes: ST3GAL6

10. MNXR60011_i, EC 2.4.1.152
   GDP-beta-L-fucose(2-) + MNXM6480 <=> GDP(2-) + MNXM9271  (intracellular)
   Genes: FUT4 or FUT6 or FUT5 or FUT3 or FUT9

11. MNXR60017_i, EC 2.4.1.152
   GDP-beta-L-fucose(2-) + MNXM6482 <=> MNXM13347 + GDP(2-)  (intracellular)
   Genes: FUT4 or FUT6 or FUT5 or FUT3 or FUT9 or FUT7

12. MNXR60010_i, EC 2.4.1.152
   GDP-beta-L-fucose(2-) + alpha-Neup5NAc-(2->3)-beta-D-Galp-(1->4)-beta-D-GlcpNAc-(1->3)-beta-D-Galp-(1->4)-beta-D-Glcp-(1<->1')-Cer <=> MNXM13351 + GDP(2-)  (intracellular)
   Genes: FUT4 or FUT7 or FUT6 or FUT5 or FUT3 or FUT9

13. MNXR59997_i, EC 2.4.1.152
   beta-D-galactosyl-(1->4)-N-acetyl-beta-D-glucosaminyl-(1->3)-beta-D-galactosyl-(1->4)-beta-D-glucosyl-(1<->1)-ceramide + GDP-beta-L-fucose(2-) <=> MNXM13369 + GDP(2-)  (intracellular)
   Genes: FUT4 or FUT6 or FUT5 or FUT3 or FUT9 or FUT7

14. galactoside 2-alpha-L-fucosyltransferase / xyloglucan alpha-(1,2)-fucosyltransferase (FUT1) (FT1), EC 2.4.1.69
   GDP-beta-L-fucose(2-) + MNXM7895 <=> GDP(2-) + MNXM9259  (intracellular)
   Genes: FUT1 or FUT2

15. R06086_c, EC 2.4.1.69
   GDP-beta-L-fucose(2-) + MNXM9259 <=> GDP(2-) + MNXM9286  (intracellular)
   Genes: FUT1 or FUT2

16. MNXR60016_i, EC 2.4.1.69
   GDP-beta-L-fucose(2-) + MNXM9261 <=> GDP(2-) + MNXM9286  (intracellular)
   Genes: FUT1 or FUT2

17. MNXR60015_i, EC 2.4.1.69
   GDP-beta-L-fucose(2-) + MNXM7895 <=> GDP(2-) + MNXM9261  (intracellular)
   Genes: FUT1 or FUT2

18. R06041_c, EC 2.4.1.69
   GDP-beta-L-fucose(2-) + MNXM9319 <=> GDP(2-) + MNXM9284  (intracellular)
   Genes: FUT1 or FUT2

19. MNXR60040_i, EC 2.4.1.40
   UDP-N-acetyl-alpha-D-galactosamine + MNXM9284 <=> MNXM13383 + UDP  (intracellular)
   Genes: LOC100970130

20. galactoside 2-alpha-L-fucosyltransferase / xyloglucan alpha-(1,2)-fucosyltransferase (FUT1) (FT1), EC 2.4.1.69
   beta-D-galactosyl-(1->4)-N-acetyl-beta-D-glucosaminyl-(1->3)-beta-D-galactosyl-(1->4)-beta-D-glucosyl-(1<->1)-ceramide + GDP-beta-L-fucose(2-) <=> GDP(2-) + MNXM6482  (intracellular)
   Genes: FUT1 or FUT2

21. MNXR59999_i, EC 2.4.1.37
   UDP + MNXM9318 <=> MNXM6482 + UDP-alpha-D-galactose  (intracellular)
   Genes: LOC100970130

22. MNXR60037_i, EC 2.4.1.40
   UDP + Type A glycolipid <=> MNXM6482 + UDP-N-acetyl-alpha-D-galactosamine  (intracellular)
   Genes: LOC100970130

23. MNXR60042_i, EC 2.4.1.40
   UDP + MNXM9292 <=> MNXM6480 + UDP-N-acetyl-alpha-D-galactosamine  (intracellular)
   Genes: LOC100970130

24. MNXR60039_i, EC 2.4.1.37
   MNXM6480 + UDP-alpha-D-galactose <=> MNXM13394 + UDP  (intracellular)
   Genes: LOC100970130

25. galactoside 2-alpha-L-fucosyltransferase / xyloglucan alpha-(1,2)-fucosyltransferase (FUT1) (FT1), EC 2.4.1.69
   GDP-beta-L-fucose(2-) + MNXM4137 <=> GDP(2-) + MNXM6480  (intracellular)
   Genes: FUT1 or FUT2

26. galactoside 2-alpha-L-fucosyltransferase / xyloglucan alpha-(1,2)-fucosyltransferase (FUT1) (FT1), EC 2.4.1.-
   GDP-beta-L-fucose(2-) + MNXM9299 <=> GDP(2-) + MNXM9318  (intracellular)
   Genes: FUT1 or FUT2

27. R06031_c, EC 2.4.1.69
   GDP-beta-L-fucose(2-) + MNXM9276 <=> GDP(2-) + MNXM9334  (intracellular)
   Genes: FUT1 or FUT2

28. MNXR60045_i, EC 2.4.1.40
   UDP-N-acetyl-alpha-D-galactosamine + MNXM9334 <=> MNXM13399 + UDP  (intracellular)
   Genes: LOC100970130

29. R04646, EC 2.4.1.69
   H(+) + beta-D-galactosyl-(1->4)-N-acetyl-beta-D-glucosaminyl-(1->3)-beta-D-galactosyl-(1->4)-beta-D-glucosyl-(1<->1)-ceramide + GDP-beta-L-fucose(2-) <=> H(+) + GDP(2-) + alpha-L-fucosyl-(1->2)-beta-D-galactosyl-(1->3)-N-acetyl-beta-D-glucosaminyl-(1->3)-beta-D-galactosyl-(1->4)-beta-D-glucosyl-(1<->1)-ceramide  (intracellular)
   Genes: FUT1 or FUT2

30. R05107, EC 2.4.1.37
   H(+) + UDP + Gal-alpha1->3(Fuc-alpha1->2)Gal-beta1->3GlcNAc-beta1->3LacCer <=> alpha-L-fucosyl-(1->2)-beta-D-galactosyl-(1->3)-N-acetyl-beta-D-glucosaminyl-(1->3)-beta-D-galactosyl-(1->4)-beta-D-glucosyl-(1<->1)-ceramide + UDP-alpha-D-galactose  (intracellular)
   Genes: LOC100970130

31. MNXR60028_i, EC 2.4.1.65
   GDP-beta-L-fucose(2-) + alpha-L-fucosyl-(1->2)-beta-D-galactosyl-(1->3)-N-acetyl-beta-D-glucosaminyl-(1->3)-beta-D-galactosyl-(1->4)-beta-D-glucosyl-(1<->1)-ceramide <=> MNXM13361 + GDP(2-)  (intracellular)
   Genes: FUT3

32. Galactoside_alpha_1_2_L_fucosyltransferase, EC 2.4.1.69
   GDP-beta-L-fucose(2-) + MNXM9309 <=> GDP(2-) + Gal-alpha1->3(Fuc-alpha1->2)Gal-beta1->3GlcNAc-beta1->3LacCer  (intracellular)
   Genes: FUT1 or FUT2

33. MNXR60029_i, EC 2.4.1.65
   GDP-beta-L-fucose(2-) + Gal-alpha1->3(Fuc-alpha1->2)Gal-beta1->3GlcNAc-beta1->3LacCer <=> MNXM13372 + GDP(2-)  (intracellular)
   Genes: FUT3

34. MNXR60027_i, EC 2.4.1.65
   GDP-beta-L-fucose(2-) + MNXM9330 <=> MNXM13390 + GDP(2-)  (intracellular)
   Genes: FUT3

35. MNXR60026_i, EC 2.4.1.65
   beta-D-galactosyl-(1->4)-N-acetyl-beta-D-glucosaminyl-(1->3)-beta-D-galactosyl-(1->4)-beta-D-glucosyl-(1<->1)-ceramide + GDP-beta-L-fucose(2-) <=> MNXM13342 + GDP(2-)  (intracellular)
   Genes: FUT3

36. MNXR60030_i, EC 2.4.1.65
   GDP-beta-L-fucose(2-) + MNXM9327 <=> MNXM13395 + GDP(2-)  (intracellular)
   Genes: FUT3

37. MNXR60031_i, EC 2.4.1.40
   UDP + MNXM9330 <=> alpha-L-fucosyl-(1->2)-beta-D-galactosyl-(1->3)-N-acetyl-beta-D-glucosaminyl-(1->3)-beta-D-galactosyl-(1->4)-beta-D-glucosyl-(1<->1)-ceramide + UDP-N-acetyl-alpha-D-galactosamine  (intracellular)
   Genes: LOC100970130

38. MNXR60001_i, EC 2.4.1.-
   UDP + MNXM4137 <=> N-acetyl-beta-D-glucosaminyl-(1->3)-beta-D-galactosyl-(1->4)-N-acetyl-beta-D-glucosaminyl-(1->3)-beta-D-galactosyl-(1->4)-beta-D-glucosyl-(1<->1)-ceramide + UDP-alpha-D-galactose  (intracellular)
   Genes: B4GALT4 or B4GALT3 or B4GALT1

39. UDP-N-acetyl-D-glucosamine:beta-D-galactosyl-1,4-N-acetyl-beta-D-glucosaminyl-1,3-beta-D-galactosyl-1,4-beta-D-glucosylceramide beta-1,3-acetylglucosaminyltransferase, EC 2.4.1.149, 2.4.1.163
   H(+) + UDP + N-acetyl-beta-D-glucosaminyl-(1->3)-beta-D-galactosyl-(1->4)-N-acetyl-beta-D-glucosaminyl-(1->3)-beta-D-galactosyl-(1->4)-beta-D-glucosyl-(1<->1)-ceramide <=> beta-D-galactosyl-(1->4)-N-acetyl-beta-D-glucosaminyl-(1->3)-beta-D-galactosyl-(1->4)-beta-D-glucosyl-(1<->1)-ceramide + UDP-N-acetyl-alpha-D-glucosamine(2-)  (intracellular)
   Genes: B3GNT4 or B3GNT3 or B4GAT1 or B3GNT2

40. UDPgalactose:N-acetyl-D-glucosaminyl-1,3-D-galactosyl-1,4-D-glucosylceramide beta-D-galactosyltransferase, EC 2.4.1.-, 2.4.1.86
   H(+) + beta-D-galactosyl-(1->4)-N-acetyl-beta-D-glucosaminyl-(1->3)-beta-D-galactosyl-(1->4)-beta-D-glucosyl-(1<->1)-ceramide + UDP <=> N-acetyl-beta-D-glucosaminyl-(1->3)-beta-D-galactosyl-(1->4)-beta-D-glucosyl-(1<->1)-ceramide + UDP-alpha-D-galactose  (intracellular)
   Genes: B4GALT4 or B4GALT3 or B4GALT2 or B4GALT1 or B3GALT1 or B3GALT2 or B3GALT5 or B3GNT5

41. UDP-N-acetyl-D-glucosamine:D-galactosyl-1,4-beta-D-glucosylceramide beta-1,3-acetylglucosaminyltransferase, EC 2.4.1.206
   lactosyl-N-acylsphingosine + UDP-N-acetyl-alpha-D-glucosamine(2-) <=> H(+) + N-acetyl-beta-D-glucosaminyl-(1->3)-beta-D-galactosyl-(1->4)-beta-D-glucosyl-(1<->1)-ceramide + UDP  (intracellular)
   Genes: B3GNT5

42. MNXR60032_i, EC 2.4.1.87
   UDP + MNXM9309 <=> beta-D-galactosyl-(1->4)-N-acetyl-beta-D-glucosaminyl-(1->3)-beta-D-galactosyl-(1->4)-beta-D-glucosyl-(1<->1)-ceramide + UDP-alpha-D-galactose  (intracellular)
   Genes: LOC100970130

43. CMP-N-acetylneuraminate:neolactotetraosylceramide alpha-2,3-sialyltransferase, EC 2.4.99.10
   CMP-N-acetyl-beta-neuraminate + beta-D-galactosyl-(1->4)-N-acetyl-beta-D-glucosaminyl-(1->3)-beta-D-galactosyl-(1->4)-beta-D-glucosyl-(1<->1)-ceramide <=> CMP + alpha-Neup5NAc-(2->3)-beta-D-Galp-(1->4)-beta-D-GlcpNAc-(1->3)-beta-D-Galp-(1->4)-beta-D-Glcp-(1<->1')-Cer  (intracellular)
   Genes: ST3GAL6

44. MNXR48770_i, EC 2.4.99.8
   CMP-N-acetyl-beta-neuraminate + alpha-Neup5NAc-(2->3)-beta-D-Galp-(1->4)-beta-D-GlcpNAc-(1->3)-beta-D-Galp-(1->4)-beta-D-Glcp-(1<->1')-Cer <=> MNXM13366 + CMP  (intracellular)
   Genes: ST8SIA1

45. MNXR36276_i, EC 2.4.99.6
   CMP-N-acetyl-beta-neuraminate + beta-D-galactosyl-(1->4)-N-acetyl-beta-D-glucosaminyl-(1->3)-beta-D-galactosyl-(1->4)-beta-D-glucosyl-(1<->1)-ceramide <=> CMP + MNXM9327  (intracellular)
   Genes: ST3GAL3 or ST3GAL4

46. MNXR59984_i, EC 2.4.1.87
   UDP + MNXM9299 <=> beta-D-galactosyl-(1->4)-N-acetyl-beta-D-glucosaminyl-(1->3)-beta-D-galactosyl-(1->4)-beta-D-glucosyl-(1<->1)-ceramide + UDP-alpha-D-galactose  (intracellular)
   Genes: LOC100970130

47. MNXR60038_i, EC 2.4.1.150
   UDP + MNXM9289 <=> MNXM4137 + UDP-N-acetyl-alpha-D-glucosamine(2-)  (intracellular)
   Genes: GCNT2

48. MNXR16428_i, EC 2.4.99.10
   CMP-N-acetyl-beta-neuraminate + MNXM4137 <=> MNXM13364 + CMP  (intracellular)
   Genes: ST3GAL6